Pathway: Ubiquinone and other terpenoid-quinone biosynthesis - Flavobacterium psychrophilum FPG101
KEGG pathway fpy00130
Organism: Flavobacterium psychrophilum FPG101 (Prokaryotes > Bacteria > Bacteroidota > Flavobacterium)
Projected from a reference pathway through KEGG orthologs, so not all of it need apply to this organism.
Class: Metabolism > Metabolism of cofactors and vitamins

[Menaquinone biosynthesis, chorismate (+ polyprenyl-PP) => menaquinol (module M00116, partly present)]
1) Chorismate <=> Isochorismate (R01717, EC 5.4.4.2). Catalysed by isochorismate synthase: FPG101_08270.
2) Isochorismate => 2-Succinyl-5-enolpyruvyl-6-hydroxy-3-cyclohexene-1-carboxylate. Isochorismate + 2-Oxoglutarate <=> 2-Succinyl-5-enolpyruvyl-6-hydroxy-3-cyclohexene-1-carboxylate + CO2 (R08165, EC 2.2.1.9). Catalysed by 2-succinyl-5-enolpyruvyl-6-hydroxy-3-cyclohexene-1-carboxylate synthase: FPG101_05555.
3) 2-Succinyl-5-enolpyruvyl-6-hydroxy-3-cyclohexene-1-carboxylate => (1R,6R)-6-Hydroxy-2-succinylcyclohexa-2,4-diene-1-carboxylate. Reaction R08166. No gene is listed for this step.
4) (1R,6R)-6-Hydroxy-2-succinylcyclohexa-2,4-diene-1-carboxylate => 2-Succinylbenzoate. 2-Succinylbenzoate + H2O <=> (1R,6R)-6-Hydroxy-2-succinylcyclohexa-2,4-diene-1-carboxylate (R04031, EC 4.2.1.113). Catalysed by o-succinylbenzoate synthase: FPG101_09140.
5) 2-Succinylbenzoate => 2-Succinylbenzoyl-CoA. ATP + 2-Succinylbenzoate + CoA <=> AMP + Diphosphate + 2-Succinylbenzoyl-CoA (R04030, EC 6.2.1.26). Catalysed by o-succinylbenzoate---CoA ligase: FPG101_05940.
6) 2-Succinylbenzoyl-CoA <=> 1,4-Dihydroxy-2-naphthoyl-CoA. 2-Succinylbenzoyl-CoA <=> 1,4-Dihydroxy-2-naphthoyl-CoA + H2O (R07263, EC 4.1.3.36). Catalysed by naphthoate synthase: FPG101_09250.
7) 1,4-Dihydroxy-2-naphthoyl-CoA => 1,4-Dihydroxy-2-naphthoate. 1,4-Dihydroxy-2-naphthoyl-CoA + H2O <=> 1,4-Dihydroxy-2-naphthoate + CoA (R07262, EC 3.1.2.28). Catalysed by 1,4-dihydroxy-2-naphthoyl-CoA hydrolase: FPG101_08265.
8) 1,4-Dihydroxy-2-naphthoate + all-trans-Polyprenyl diphosphate => Demethylmenaquinol. all-trans-Polyprenyl diphosphate + 1,4-Dihydroxy-2-naphthoate <=> Demethylmenaquinol + Diphosphate + CO2 (R10757, EC 2.5.1.74). Catalysed by 1,4-dihydroxy-2-naphthoate polyprenyltransferase: FPG101_09245.
9) Demethylmenaquinol => Menaquinol. Demethylmenaquinol + S-Adenosyl-L-methionine <=> Menaquinol + S-Adenosyl-L-homocysteine (R09736, EC 2.1.1.163). Catalysed by demethylmenaquinone methyltransferase / 2-methoxy-6-polyprenyl-1,4-benzoquinol methylase: FPG101_01810.

[Further reactions]
2-Methoxy-6-all-trans-polyprenyl-1,4-benzoquinol => 5-Methoxy-2-methyl-3-(all-trans-polyprenyl)benzene-1,4-diol. S-Adenosyl-L-methionine + 2-Methoxy-6-all-trans-polyprenyl-1,4-benzoquinol <=> S-Adenosyl-L-homocysteine + 5-Methoxy-2-methyl-3-(all-trans-polyprenyl)benzene-1,4-diol (R09737, EC 2.1.1.201). Catalysed by demethylmenaquinone methyltransferase / 2-methoxy-6-polyprenyl-1,4-benzoquinol methylase: FPG101_01810.
3-(4-Hydroxyphenyl)pyruvate => Homogentisate. 3-(4-Hydroxyphenyl)pyruvate + Oxygen <=> Homogentisate + CO2 (R02521, EC 1.13.11.27). Catalysed by 4-hydroxyphenylpyruvate dioxygenase: FPG101_01285.
2-Polyprenyl-6-methoxy-1,4-benzoquinone + S-Adenosyl-L-methionine <=> 2-Polyprenyl-3-methyl-6-methoxy-1,4-benzoquinone + S-Adenosyl-L-homocysteine (R08774). Catalysed by demethylmenaquinone methyltransferase / 2-methoxy-6-polyprenyl-1,4-benzoquinol methylase: FPG101_01810.
